. (ModelSEED/MicrobiomeNotebooks): Pentose phosphate pathway
Organism: an organism or community that the file does not name
13 reactions and 17 genes.
The model file names no subsystems; reactions are grouped by the subsystem or pathway that their identifiers have in BiGG, VMH, KEGG or MetaCyc, so a group may be only a fragment of its pathway.

1. ATP:D-ribose 5-phosphotransferase, EC 2.7.1.15
   ATP + D-Ribose -> ADP + H+ + ribose-5-phosphate  (cytosol)
   Genes: LIDFCI_16395 or LIDFCI_19975 or LIDFCI_19980 or LIDFCI_20150

2. D-ribose-5-phosphate aldose-ketose-isomerase, EC 5.3.1.6
   ribose-5-phosphate <-> D-Ribulose5-phosphate  (cytosol)
   Genes: LIDFCI_23940 or LIDFCI_05015

3. D-Ribulose-5-phosphate 3-epimerase, EC 5.1.3.1
   D-Ribulose5-phosphate <-> D-Xylulose5-phosphate  (cytosol)
   Genes: LIDFCI_14150

4. Sedoheptulose-7-phosphate:D-glyceraldehyde-3-phosphate glycolaldehyde transferase, EC 2.2.1.1
   Glyceraldehyde3-phosphate + Sedoheptulose7-phosphate <-> ribose-5-phosphate + D-Xylulose5-phosphate  (cytosol)
   Genes: LIDFCI_05020

5. ATP:D-ribose-5-phosphate diphosphotransferase, EC 2.7.6.1
   ATP + ribose-5-phosphate <-> AMP + H+ + PRPP  (cytosol)
   Genes: LIDFCI_08285 or LIDFCI_23985

6. ATP:2-dehydro-3-deoxy-D-gluconate 6-phosphotransferase, EC 2.7.1.178, 2.7.1.45
   ATP + 2-keto-3-deoxygluconate -> ADP + H+ + 2-Keto-3-deoxy-6-phosphogluconate  (cytosol)
   Genes: LIDFCI_09790

7. 2-dehydro-3-deoxy-D-gluconate-6-phosphate D-glyceraldehyde-3-phosphate-lyase, EC 4.1.2.-, 4.1.2.14
   2-Keto-3-deoxy-6-phosphogluconate -> Pyruvate + Glyceraldehyde3-phosphate  (cytosol)
   Genes: LIDFCI_09785

8. 2-dehydro-3-deoxy-D-gluconate D-glyceraldehyde-lyase (pyruvate-forming), EC 4.1.2.-, 4.1.2.51
   2-keto-3-deoxygluconate <-> Pyruvate + D-Glyceraldehyde  (cytosol)
   Genes: LIDFCI_09785

9. sedoheptulose-7-phosphate:D-glyceraldehyde-3-phosphate glyceronetransferase, EC 2.2.1.2
   Glyceraldehyde3-phosphate + Sedoheptulose7-phosphate <-> D-fructose-6-phosphate + D-Erythrose4-phosphate  (cytosol)
   Genes: LIDFCI_11845

10. 2-deoxy-D-ribose-5-phosphate acetaldehyde-lyase (D-glyceraldehyde-3-phosphate-forming), EC 4.1.2.4
   deoxyribose-5-phosphate <-> Acetaldehyde + Glyceraldehyde3-phosphate  (cytosol)
   Genes: LIDFCI_17920

11. 6-Phospho-D-glucono-1,5-lactone lactonohydrolase, EC 3.1.1.31
   H2O + 6-phospho-D-glucono-1-5-lactone -> H+ + 6-Phospho-D-gluconate  (cytosol)
   Genes: LIDFCI_05805 or LIDFCI_01870 or LIDFCI_05805

12. 6-Phospho-D-gluconate:NADP+ 2-oxidoreductase (decarboxylating), EC 1.1.1.351, 1.1.1.44
   NADP + 6-Phospho-D-gluconate -> NADPH + CO2 + D-Ribulose5-phosphate  (cytosol)
   Genes: LIDFCI_05795

13. Deoxyribokinase, EC 2.7.1.15
   ADP + H+ + deoxyribose-5-phosphate <-> ATP + Thyminose  (cytosol)
   Genes: LIDFCI_16395 or LIDFCI_19975 or LIDFCI_19980 or LIDFCI_20150

Genes: LIDFCI_09785, LIDFCI_23940, LIDFCI_05015, LIDFCI_16395, LIDFCI_19975, LIDFCI_19980, LIDFCI_20150, LIDFCI_09790, LIDFCI_14150, LIDFCI_05805, LIDFCI_01870, LIDFCI_11845, LIDFCI_17920, LIDFCI_08285, LIDFCI_23985, LIDFCI_05795, LIDFCI_05020